Cardiolipin Biosynthesis CL(15:0/18:0/18:0/18:0) (SMP0097938, PW098961)

Organism: Drosophila melanogaster
Category: Metabolic

Description
Cardiolipin (CL) is an important component of the inner mitochondrial membrane where it constitutes about 20% of the total lipid composition. It is essential for the optimal function of numerous enzymes that are involved in mitochondrial energy metabolism (Wikipedia). Cardiolipin biosynthesis occurs mainly in the mitochondria, but there also exists an alternative synthesis route for CDP-diacylglycerol that takes place in the endoplasmic reticulum. This second route may supplement this pathway. All membrane-localized enzymes are coloured dark green in the image. First, dihydroxyacetone phosphate (or glycerone phosphate) from glycolysis is used by the cytosolic enzyme glycerol-3-phosphate dehydrogenase [NAD(+)] to synthesize sn-glycerol 3-phosphate. Second, the mitochondrial outer membrane enzyme glycerol-3-phosphate acyltransferase esterifies an acyl-group to the sn-1 position of sn-glycerol 3-phosphate to form 1-acyl-sn-glycerol 3-phosphate (lysophosphatidic acid or LPA). Third, the enzyme 1-acyl-sn-glycerol-3-phosphate acyltransferase converts LPA into phosphatidic acid (PA or 1,2-diacyl-sn-glycerol 3-phosphate) by esterifying an acyl-group to the sn-2 position of the glycerol backbone. PA is then transferred to the inner mitochondrial membrane to continue cardiolipin synthesis. Fourth, magnesium-dependent phosphatidate cytidylyltransferase catalyzes the conversion of PA into CDP-diacylglycerol. Fifth, CDP-diacylglycerol--glycerol-3-phosphate 3-phosphatidyltransferase synthesizes phosphatidylglycerophosphate (PGP). Sixth, phosphatidylglycerophosphatase and protein-tyrosine phosphatase dephosphorylates PGP to form phosphatidylglycerol (PG). Last, cardiolipin synthase catalyzes the synthesis of cardiolipin by transferring a phosphatidyl group from a second CDP-diacylglycerol to PG. It requires a divalent metal cation cofactor.

Reactions
1. NADH + Dihydroxyacetone phosphate + Hydrogen Ion => NAD + Glycerol 3-phosphate; catalyst: Glycerol-3-phosphate dehydrogenase [NAD(+)], cytoplasmic (Gpdh)
2. Pentadecanoyl-CoA + Glycerol 3-phosphate => Coenzyme A + LPA(15:0/0:0); catalyst: BcDNA.GH07066 (mino)
3. Stearoyl-CoA + LPA(15:0/0:0) => PA(15:0/18:0) + Coenzyme A; catalyst: 1-acyl-sn-glycerol-3-phosphate acyltransferase (Agpat1)
4. Transport: PA(15:0/18:0) [Mitochondrial Outer Membrane] => PA(15:0/18:0) [Mitochondrial Inner Membrane]
5. PA(15:0/18:0) + Cytidine triphosphate => CDP-DG(15:0/18:0) + Pyrophosphate; catalyst: Phosphatidate cytidylyltransferase (CdsA-RA); EC 2.7.7.41
6. CDP-DG(15:0/18:0) + Glycerol 3-phosphate => Cytidine monophosphate + PGP(15:0/18:0); catalyst: CDP-diacylglycerol--glycerol-3-phosphate 3-phosphatidyltransferase (PL D); EC 2.7.8.5
7. Water + PGP(15:0/18:0) => PG(15:0/18:0) + Phosphate; catalyst: Phosphatidylglycerophosphatase and protein-tyrosine phosphatase 1 (PTPMT1)
8. PG(15:0/18:0) + CDP-DG(18:0/18:0) => Cytidine monophosphate + CL(15:0/18:0/18:0/18:0); catalyst: Probable cardiolipin synthase (CMP-forming) (CLS)

Linked pathways
Glycolysis via Dihydroxyacetone phosphate

Proteins
Phosphatidate cytidylyltransferase (CdsA-RA, B6IDT4); BcDNA.GH07066 (mino, Q9Y137); 1-acyl-sn-glycerol-3-phosphate acyltransferase (Agpat1, Q9VYJ4); Glycerol-3-phosphate dehydrogenase [NAD(+)], cytoplasmic (Gpdh, Q9VML0); CDP-diacylglycerol--glycerol-3-phosphate 3-phosphatidyltransferase (PL D, Q9VE36); Phosphatidylglycerophosphatase and protein-tyrosine phosphatase 1 (PTPMT1, Q9VCI6); Probable cardiolipin synthase (CMP-forming) (CLS, Q9VBN4)

Metabolites
CDP-DG(15:0/18:0); CDP-DG(18:0/18:0); CL(15:0/18:0/18:0/18:0); Coenzyme A; Cytidine monophosphate; Cytidine triphosphate; Dihydroxyacetone phosphate; Glycerol 3-phosphate; Hydrogen Ion; LPA(15:0/0:0); NAD; NADH; PA(15:0/18:0); PG(15:0/18:0); PGP(15:0/18:0); Pentadecanoyl-CoA; Phosphate; Pyrophosphate; Stearoyl-CoA; Water